One subsystem of AGORA 1.03 Streptococcus vestibularis F0396, a genome-scale metabolic model of Streptococcus vestibularis F0396: 27 reactions and 25 genes.

1. homoserine O-trans-acetylase, EC 2.3.1.31
   Acetyl-CoA + L-homoserine <-> O-Acetyl-L-homoserine + CoA  (cytosol)
   Genes: g.3655.peg.1845

2. O-acetylhomoserine (thiol)-lyase, EC 2.5.1.49
   O-Acetyl-L-homoserine + Hydrogen sulfide -> acetate + H+ + L-homocysteine  (cytosol)
   Genes: 904306.3.peg.558

3. O-Acetyl-L-homoserine acetate-lyase
   O-Acetyl-L-homoserine + Reduced thioredoxin + thiosulfate(2-) <-> acetate + H+ + L-homocysteine + Sulfite + Oxidized thioredoxin  (cytosol)
   Genes: 904306.3.peg.558

4. cysteine synthase (Thiosulfate)
   O-Acetyl-L-serine + Reduced thioredoxin + thiosulfate(2-) <-> acetate + L-cysteine + H+ + Sulfite + Oxidized thioredoxin  (cytosol)
   Genes: 904306.3.peg.654

5. Cysteine Desulfhydrase, EC 4.4.1.1, 4.4.1.28, 4.4.1.8
   L-cysteine + H2O -> Hydrogen sulfide + Ammonium + pyruvate  (cytosol)
   Genes: g.3655.peg.1034

6. cysteine synthase, EC 2.5.1.47, 2.5.1.65
   O-Acetyl-L-serine + Hydrogen sulfide -> acetate + L-cysteine + H+  (cytosol)
   Genes: 904306.3.peg.654

7. O-Acetyl-L-homoserine succinate-lyase (adding cysteine), EC 2.5.1.48
   O-Acetyl-L-homoserine + L-cysteine -> acetate + L-cystathionine + H+  (cytosol)
   Genes: 904306.3.peg.667

8. Cystathionine G-Lyase, EC 4.4.1.1
   L-cystathionine + H2O -> 2-Oxobutanoate + L-cysteine + Ammonium  (cytosol)

9. O-succinylhomoserine lyase (elimination), reversible, EC 2.5.1.48, 4.2.99.9, 4.3.1
   H2O + O-Succinyl-L-homoserine <-> 2-Oxobutanoate + H+ + Ammonium + Succinate  (cytosol)
   Genes: g.3655.peg.1667

10. O-succinylhomoserine lyase reversible
   L-cysteine + O-Succinyl-L-homoserine <-> L-cystathionine + H+ + Succinate  (cytosol)
   Genes: 904306.3.peg.667

11. cystathionine b-lyase, EC 4.4.1.8
   L-cystathionine + H2O -> L-homocysteine + Ammonium + pyruvate  (cytosol)
   Genes: 904306.3.peg.365

12. Adenosylhomocysteinase
   S-Adenosyl-L-homocysteine + H2O <-> Adenosine + L-homocysteine  (cytosol)
   Genes: g.3655.peg.784 or g.3655.peg.1670

13. Cystathionine Beta-Synthase, EC 4.2.1.22
   L-homocysteine + L-serine -> L-cystathionine + H2O  (cytosol)

14. homocysteine S-methyltransferase, EC 2.1.1, 2.1.1.10
   S-Adenosyl-L-methionine + L-homocysteine -> S-Adenosyl-L-homocysteine + H+ + L-methionine  (cytosol)
   Genes: 904306.3.peg.1422

15. Methyltransferase
   5 Methyltetrahydropteroyltri L glutamate + S-Adenosyl-L-homocysteine + H+ <-> S-Adenosyl-L-methionine + Tetrahydropteroyltri L glutamate  (cytosol)
   Genes: g.3655.peg.1710 or g.3655.peg.563 or g.3655.peg.336

16. S-adenosylhomocysteine nucleosidase reversible, EC 3.2.2.9
   S-Adenosyl-L-homocysteine + H2O <-> Adenine + S-Ribosyl-L-homocysteine  (cytosol)
   Genes: g.3655.peg.966 and g.3655.peg.966

17. ribosylhomocysteinase
   H2O + S-Ribosyl-L-homocysteine -> L-homocysteine + D-ribose  (cytosol)

18. Homocysteine Methyltransferase, EC 2.1.1.10
   L-homocysteine + S-Methyl-L-methionine -> H+ + 2 L-methionine  (cytosol)
   Genes: g.3655.peg.931

19. Methionine Adenosyltransferase, EC 2.5.1.6
   ATP + H2O + L-methionine -> S-Adenosyl-L-methionine + phosphate + Diphosphate  (cytosol)
   Genes: g.3655.peg.1751

20. 5 methyltetrahydropteroyltriglutamate homocysteine S methyltransferase
   5 Methyltetrahydropteroyltri L glutamate + L-homocysteine -> L-methionine + Tetrahydropteroyltri L glutamate  (cytosol)
   Genes: 904306.3.peg.1337

21. S-ribosylhomocysteine cleavage enzyme, EC 4.4.1.21
   S-Ribosyl-L-homocysteine -> 4,5-dihydroxy-2,3-pentanedione + L-homocysteine  (cytosol)
   Genes: g.3655.peg.961

22. O-succinylhomoserine lyase (H2S), irreversible, EC 2.5.1.-, 2.5.1.48
   Hydrogen sulfide + O-Succinyl-L-homoserine -> H+ + L-homocysteine + Succinate  (cytosol)
   Genes: 904306.3.peg.667

23. homoserine O-succinyltransferase, EC 2.3.1.46
   L-homoserine + Succinyl-CoA -> CoA + O-Succinyl-L-homoserine  (cytosol)
   Genes: 904306.3.peg.371

24. 3-Mercaptolactate:NAD+ Oxidoreductase
   3-Mercaptolactate + NAD+ <-> H+ + 3-mercaptopyruvate + NADH  (cytosol)
   Genes: g.3655.peg.745 or g.3655.peg.721

25. Serine acetyltransferase (EC 2.3.1.30)
   Acetyl-CoA + L-serine -> O-Acetyl-L-serine + CoA  (cytosol)
   Genes: 904306.3.peg.291

26. 2-keto-4-methylthiobutyrate transamination, EC 2.6.1.5, 2.6.1.57
   2-keto-4-methylthiobutyrate + L-glutamate(1-) -> 2-Oxoglutarate + L-methionine  (cytosol)
   Genes: g.3655.peg.1236

27. L-Serine Ammonia-Lyase Ec:4.3.1.17
   L-serine -> Ammonium + pyruvate  (cytosol)
   Genes: g.3655.peg.950 and g.3655.peg.809

Subsystem: Methionine and cysteine metabolism